One subsystem of ecModel_batch (SysBioChalmers/EnzymeConstrained_humanModels), a genome-scale metabolic model of Homo sapiens: 8 reactions and 3 genes.

- ATP [cytosol] + lipoic acid [cytosol] + 1.4172e-07 prot_Q9Y234 [extracellular] -> lipoyl-AMP [cytosol] + PPi [cytosol]. (No1), encoded by LIPT1.
- apoA1 [cytosol] + lipoyl-AMP [cytosol] + 1.4172e-07 prot_Q9Y234 [extracellular] -> N6-(lipoyl)lysine [cytosol] + AMP [cytosol]. (No1), encoded by LIPT1.
- 2 H+ + octanoyl-[ACP] + 2 PAPS + 2 SAM -> pmet_HMR_6400 in the cytosol. (arm), encoded by LIAS or LIPT2.
- pmet_HMR_6400 [cytosol] + 1.213e-06 prot_O43766 [extracellular] -> 2 5-deoxyadenosine [cytosol] + lipoyl-[ACP] [cytosol] + 2 methionine [cytosol] + 2 PAP [cytosol]. (No1), encoded by LIAS.
- apoA1 [cytosol] + lipoyl-[ACP] [cytosol] + 0.0013889 prot_A6NK58 [extracellular] -> [ACP] [cytosol] + N6-(lipoyl)lysine [cytosol]. (No1), encoded by LIPT2.
- pmet_HMR_6400 [cytosol] + 0.0013889 prot_A6NK58 [extracellular] -> 2 5-deoxyadenosine [cytosol] + lipoyl-[ACP] [cytosol] + 2 methionine [cytosol] + 2 PAP [cytosol]. (No2), encoded by LIPT2.
- apoA1 [cytosol] + octanoyl-[ACP] [cytosol] + 0.0013889 prot_A6NK58 [extracellular] -> [ACP] [cytosol] + N6-(octanoyl)lysine [cytosol]. (No1), encoded by LIPT2.
- N6-(octanoyl)lysine [cytosol] + 2 H+ [cytosol] + 2 PAPS [cytosol] + 2 SAM [cytosol] + 1.213e-06 prot_O43766 [extracellular] -> N6-(lipoyl)lysine [cytosol] + 2 5-deoxyadenosine [cytosol] + 2 methionine [cytosol] + 2 PAP [cytosol]. (No1), encoded by LIAS.

Subsystem: Lipoic acid metabolism